Metabolic pathways - Nodularia spumigena (part 3 of 4)
KEGG pathway nsp01100
Organism: Nodularia spumigena (Prokaryotes > Bacteria > Cyanobacteriota > Nodularia)
Genes are placed on KEGG's reference pathway by orthology. The organism may not use every step.

Further reactions
* Dolichyl phosphate D-mannose + [Protein]-L-serine <=> (Man)1 (Ser/Thr)1. Dolichyl phosphate D-mannose + [Protein]-L-serine <=> Dolichyl phosphate + G13027 (R07620, EC 2.4.1.109). Catalysed by dolichyl-phosphate-mannose-protein mannosyltransferase: pmt (BMF81_01216).
* 5-Oxopentanoate <=> Glutarate. 5-Oxopentanoate + NAD+ + H2O <=> Glutarate + NADH + H+ (R02401, EC 1.2.1.20). Catalysed by succinate-semialdehyde dehydrogenase / glutarate-semialdehyde dehydrogenase: gabD (BMF81_03040).
* Precorrin 6Y <=> Precorrin 8X. 2 S-Adenosyl-L-methionine + Precorrin 6Y <=> 2 S-Adenosyl-L-homocysteine + Precorrin 8X + CO2 (R05149, EC 2.1.1.132). Catalysed by precorrin-6B C5,15-methyltransferase / cobalt-precorrin-6B C5,C15-methyltransferase: cobL.
* Precorrin 8X <=> Hydrogenobyrinate (R05177, EC 5.4.99.61). Catalysed by precorrin-8X/cobalt-precorrin-8 methylmutase: BMF81_01282.
* 5-Phospho-alpha-D-ribose 1-diphosphate <=> 1-(5-Phospho-D-ribosyl)-ATP. 1-(5-Phospho-D-ribosyl)-ATP + Diphosphate <=> ATP + 5-Phospho-alpha-D-ribose 1-diphosphate (R01071, EC 2.4.2.17). Catalysed by ATP phosphoribosyltransferase: hisG (BMF81_03602).
* N-(5'-Phospho-D-1'-ribulosylformimino)-5-amino-1-(5''-phospho-D-ribosyl)-4-imidazolecarboxamide <=> D-erythro-1-(Imidazol-4-yl)glycerol 3-phosphate. N-(5'-Phospho-D-1'-ribulosylformimino)-5-amino-1-(5''-phospho-D-ribosyl)-4-imidazolecarboxamide + L-Glutamine <=> D-erythro-1-(Imidazol-4-yl)glycerol 3-phosphate + 1-(5'-Phosphoribosyl)-5-amino-4-imidazolecarboxamide + L-Glutamate (R04558, EC 4.3.2.10). Catalysed by imidazole glycerol-phosphate synthase subunit HisF: hisF (BMF81_03653); imidazole glycerol-phosphate synthase subunit HisH: hisH (BMF81_01871).
* D-erythro-1-(Imidazol-4-yl)glycerol 3-phosphate <=> 3-(Imidazol-4-yl)-2-oxopropyl phosphate. D-erythro-1-(Imidazol-4-yl)glycerol 3-phosphate <=> 3-(Imidazol-4-yl)-2-oxopropyl phosphate + H2O (R03457, EC 4.2.1.19). Catalysed by imidazoleglycerol-phosphate dehydratase: hisB (BMF81_03104).
* Glycine <=> L-Serine. 5,10-Methylenetetrahydrofolate + Glycine + H2O <=> Tetrahydrofolate + L-Serine (R00945, EC 2.1.2.1). Catalysed by glycine hydroxymethyltransferase: glyA (BMF81_01227).
* UDP-N-acetyl-alpha-D-glucosamine <=> UDP-3-O-(3-hydroxytetradecanoyl)-N-acetylglucosamine. (3R)-3-Hydroxytetradecanoyl-[acyl-carrier protein] + UDP-N-acetyl-alpha-D-glucosamine <=> Acyl-carrier protein + UDP-3-O-(3-hydroxytetradecanoyl)-N-acetylglucosamine (R04567, EC 2.3.1.129). Catalysed by UDP-N-acetylglucosamine acyltransferase: lpxA (BMF81_01587).
* UDP-3-O-(3-hydroxytetradecanoyl)-N-acetylglucosamine <=> UDP-3-O-(3-hydroxytetradecanoyl)-D-glucosamine. UDP-3-O-(3-hydroxytetradecanoyl)-N-acetylglucosamine + H2O <=> UDP-3-O-(3-hydroxytetradecanoyl)-D-glucosamine + Acetate (R04587, EC 3.5.1.108). Catalysed by UDP-3-O-[3-hydroxymyristoyl] N-acetylglucosamine deacetylase: lpxC (BMF81_01589).
* UDP-3-O-(3-hydroxytetradecanoyl)-D-glucosamine <=> UDP-2,3-bis(3-hydroxytetradecanoyl)glucosamine. UDP-3-O-(3-hydroxytetradecanoyl)-D-glucosamine + (3R)-3-Hydroxytetradecanoyl-[acyl-carrier protein] <=> UDP-2,3-bis(3-hydroxytetradecanoyl)glucosamine + Acyl-carrier protein (R04550, EC 2.3.1.191). Catalysed by UDP-3-O-[3-hydroxymyristoyl] glucosamine N-acyltransferase: lpxD (BMF81_04152).
* UDP-2,3-bis(3-hydroxytetradecanoyl)glucosamine + Lipid X <=> Lipid A disaccharide. UDP-2,3-bis(3-hydroxytetradecanoyl)glucosamine + Lipid X <=> UDP + Lipid A disaccharide (R04606, EC 2.4.1.182). Catalysed by lipid-A-disaccharide synthase: lpxB (BMF81_01586).
* (S)-4-Amino-5-oxopentanoate <=> 5-Aminolevulinate. 5-Aminolevulinate <=> (S)-4-Amino-5-oxopentanoate (R02272, EC 5.4.3.8). Catalysed by glutamate-1-semialdehyde 2,1-aminomutase: hemL_2 (BMF81_04173).
* Porphobilinogen <=> Hydroxymethylbilane. 4 Porphobilinogen + H2O <=> Hydroxymethylbilane + 4 Ammonia (R00084, EC 2.5.1.61). Catalysed by hydroxymethylbilane synthase: hemC (BMF81_00191).
* Protoporphyrinogen IX <=> Protoporphyrin. Protoporphyrinogen IX + 3 Acceptor <=> Protoporphyrin + 3 Reduced acceptor (R12605, EC 1.3.99.-). Catalysed by protoporphyrinogen IX oxidase: BMF81_02342.
* Protoporphyrin <=> Heme. Protoporphyrin + Fe2+ <=> Heme + 2 H+ (R00310, EC 4.98.1.1). Catalysed by protoporphyrin/coproporphyrin ferrochelatase: hemH (BMF81_04250).
* 2-Phosphoglycolate <=> Glycolate. 2-Phosphoglycolate + H2O <=> Glycolate + Orthophosphate (R01334, EC 3.1.3.18). Catalysed by phosphoglycolate phosphatase: gph (BMF81_00139).
* D-Glycerate <=> 3-Phospho-D-glycerate. ATP + D-Glycerate <=> ADP + 3-Phospho-D-glycerate (R01514, EC 2.7.1.31). Catalysed by D-glycerate 3-kinase: coaA (BMF81_01677).
* 4-Amino-2-methyl-5-(phosphooxymethyl)pyrimidine <=> 4-Amino-5-hydroxymethyl-2-methylpyrimidine diphosphate. ATP + 4-Amino-2-methyl-5-(phosphooxymethyl)pyrimidine <=> ADP + 4-Amino-5-hydroxymethyl-2-methylpyrimidine diphosphate (R04509, EC 2.7.4.7). Catalysed by hydroxymethylpyrimidine/phosphomethylpyrimidine kinase: thiD (BMF81_04364).
* Thiamin monophosphate <=> Thiamin diphosphate. ATP + Thiamin monophosphate <=> ADP + Thiamin diphosphate (R00617, EC 2.7.4.16). Catalysed by thiamine-monophosphate kinase: thiL (BMF81_03485).
* 4-Hydroxybenzoate + all-trans-Polyprenyl diphosphate <=> 4-Hydroxy-3-polyprenylbenzoate. all-trans-Polyprenyl diphosphate + 4-Hydroxybenzoate <=> 4-Hydroxy-3-polyprenylbenzoate + Diphosphate (R05000, EC 2.5.1.39). Catalysed by 4-hydroxybenzoate polyprenyltransferase: ubiA (BMF81_04549).
* 4-Hydroxy-3-polyprenylbenzoate <=> 2-Polyprenylphenol. 2-Polyprenylphenol + CO2 <=> 4-Hydroxy-3-polyprenylbenzoate (R04985, EC 4.1.1.98). Catalysed by 4-hydroxy-3-polyprenylbenzoate decarboxylase: ubiD (BMF81_00026).
* 2-Polyprenyl-6-hydroxyphenol <=> 2-Polyprenyl-6-methoxyphenol. 2-Polyprenyl-6-hydroxyphenol + S-Adenosyl-L-methionine <=> 2-Polyprenyl-6-methoxyphenol + S-Adenosyl-L-homocysteine (R08769, EC 2.1.1.222). Catalysed by 2-polyprenyl-6-hydroxyphenyl methylase / 3-demethylubiquinone-9 3-methyltransferase: ubiG (BMF81_01497).
* 2-Polyprenyl-6-methoxyphenol <=> 2-Methoxy-6-all-trans-polyprenyl-1,4-benzoquinol. 2-Polyprenyl-6-methoxyphenol + Oxygen <=> 2-Methoxy-6-all-trans-polyprenyl-1,4-benzoquinol + H2O (R12658, EC 1.14.13.-). Catalysed by 2-octaprenyl-6-methoxyphenol hydroxylase: ubiH (BMF81_03203).
* 3-Demethylubiquinol <=> Ubiquinol. S-Adenosyl-L-methionine + 3-Demethylubiquinol <=> S-Adenosyl-L-homocysteine + Ubiquinol (R12657, EC 2.1.1.64). Catalysed by 2-polyprenyl-6-hydroxyphenyl methylase / 3-demethylubiquinone-9 3-methyltransferase: ubiG.
* Xylitol <=> D-Xylulose. Xylitol + NAD+ <=> D-Xylulose + NADH + H+ (R01896, EC 1.1.1.14). Catalysed by L-iditol 2-dehydrogenase: gutB (BMF81_02162).
* N-Succinyl-2-L-amino-6-oxoheptanedioate <=> N-Succinyl-LL-2,6-diaminoheptanedioate. N-Succinyl-LL-2,6-diaminoheptanedioate + 2-Oxoglutarate <=> N-Succinyl-2-L-amino-6-oxoheptanedioate + L-Glutamate (R04475, EC 2.6.1.17). Catalysed by acetylornithine/N-succinyldiaminopimelate aminotransferase: argD (BMF81_02669).
* L-Homocysteine <=> L-Methionine. 5-Methyltetrahydrofolate + L-Homocysteine <=> Tetrahydrofolate + L-Methionine (R00946, EC 2.1.1.13). Catalysed by 5-methyltetrahydrofolate--homocysteine methyltransferase: metH (BMF81_01123).
* Adenosyl cobyrinate hexaamide <=> Adenosyl cobinamide. ATP + Adenosyl cobyrinate hexaamide + (R)-1-Aminopropan-2-ol <=> ADP + Orthophosphate + Adenosyl cobinamide (R07302, EC 6.3.1.10). Catalysed by adenosylcobinamide-phosphate synthase: cobD_2 (BMF81_03448).
* Adenosyl cobinamide <=> Adenosyl cobinamide phosphate. Adenosyl cobinamide + ATP <=> Adenosyl cobinamide phosphate + ADP (R05221, EC 2.7.1.156). Catalysed by adenosylcobinamide kinase / adenosylcobinamide-phosphate guanylyltransferase: cobP (BMF81_00987).
* Adenosyl cobinamide <=> Adenosyl cobinamide phosphate. Adenosyl cobinamide + GTP <=> Adenosyl cobinamide phosphate + GDP (R06558, EC 2.7.1.156). Catalysed by adenosylcobinamide kinase / adenosylcobinamide-phosphate guanylyltransferase: cobP.
* Adenosyl cobyrinate hexaamide <=> Adenosyl cobinamide phosphate. Adenosyl cobyrinate hexaamide + D-1-Aminopropan-2-ol O-phosphate + ATP <=> Adenosyl cobinamide phosphate + ADP + Orthophosphate (R06529, EC 6.3.1.10). Catalysed by adenosylcobinamide-phosphate synthase: cobD_2.
* Adenosyl cobinamide phosphate <=> Adenosine-GDP-cobinamide. Adenosyl cobinamide phosphate + GTP <=> Adenosine-GDP-cobinamide + Diphosphate (R05222, EC 2.7.7.62). Catalysed by adenosylcobinamide kinase / adenosylcobinamide-phosphate guanylyltransferase: cobP.
* Coproporphyrin III <=> Fe-coproporphyrin III. Fe-coproporphyrin III + 2 H+ <=> Coproporphyrin III + Fe2+ (R11329, EC 4.99.1.9). Catalysed by protoporphyrin/coproporphyrin ferrochelatase: hemH.
* Nicotinate D-ribonucleotide <=> Deamino-NAD+. ATP + Nicotinate D-ribonucleotide <=> Diphosphate + Deamino-NAD+ (R03005, EC 2.7.7.18). Catalysed by nicotinate-nucleotide adenylyltransferase: nadD (BMF81_00023).
* Deamino-NAD+ <=> NAD+. ATP + Deamino-NAD+ + L-Glutamine + H2O <=> AMP + Diphosphate + NAD+ + L-Glutamate (R00257, EC 6.3.5.1). Catalysed by NAD+ synthase (glutamine-hydrolysing): nadE (BMF81_00021).
* N-Acetyl-L-glutamate <=> N-Acetyl-L-glutamate 5-phosphate. ATP + N-Acetyl-L-glutamate <=> ADP + N-Acetyl-L-glutamate 5-phosphate (R02649, EC 2.7.2.8). Catalysed by acetylglutamate kinase: argB (BMF81_03115).
* N-Acetyl-L-glutamate 5-semialdehyde <=> N-Acetylornithine. N-Acetylornithine + 2-Oxoglutarate <=> N-Acetyl-L-glutamate 5-semialdehyde + L-Glutamate (R02283, EC 2.6.1.11). Catalysed by acetylornithine/N-succinyldiaminopimelate aminotransferase: argD.
* Anthraniloyl-CoA <=> 2-Methylquinolin-4-ol. Anthraniloyl-CoA + 2 Malonyl-CoA <=> 2-Methylquinolin-4-ol + 3 CO2 + 3 CoA (R12049, EC 2.3.1.-). Catalysed by acyl carrier protein: acpP (BMF81_04148).
* 3-Methyl-2-oxobutanoic acid <=> 2-Dehydropantoate. 5,10-Methylenetetrahydrofolate + 3-Methyl-2-oxobutanoic acid + H2O <=> Tetrahydrofolate + 2-Dehydropantoate (R01226, EC 2.1.2.11). Catalysed by 3-methyl-2-oxobutanoate hydroxymethyltransferase: panB (BMF81_00563).
* 2-Dehydropantoate <=> (R)-Pantoate. (R)-Pantoate + NADP+ <=> 2-Dehydropantoate + NADPH + H+ (R02472, EC 1.1.1.169). Catalysed by 2-dehydropantoate 2-reductase: panE (BMF81_00560).
* Pantetheine 4'-phosphate <=> Dephospho-CoA. ATP + Pantetheine 4'-phosphate <=> Diphosphate + Dephospho-CoA (R03035, EC 2.7.7.3). Catalysed by pantetheine-phosphate adenylyltransferase: coaD (BMF81_00663).
* Nitrogen <=> Ammonia. 16 ATP + Nitrogen + 8 Reduced ferredoxin + 8 H+ + 16 H2O <=> 16 Orthophosphate + 16 ADP + 8 Oxidized ferredoxin + 2 Ammonia + Hydrogen (R05185, EC 1.18.6.1). Catalysed by nitrogenase molybdenum-iron protein alpha chain: nifD (BMF81_04097); nitrogenase iron protein NifH: nifH (BMF81_03005), nifH_3 (BMF81_04106); nitrogenase molybdenum-iron protein beta chain: nifK (BMF81_04093).
* Phosphoenolpyruvate + D-Erythrose 4-phosphate <=> 2-Dehydro-3-deoxy-D-arabino-heptonate 7-phosphate. Phosphoenolpyruvate + D-Erythrose 4-phosphate + H2O <=> 2-Dehydro-3-deoxy-D-arabino-heptonate 7-phosphate + Orthophosphate (R01826, EC 2.5.1.54). Catalysed by 3-deoxy-7-phosphoheptulonate synthase: aroF (BMF81_02515); 3-deoxy-7-phosphoheptulonate synthase: aroA (BMF81_02510).
* 5-O-(1-Carboxyvinyl)-3-phosphoshikimate <=> Chorismate. 5-O-(1-Carboxyvinyl)-3-phosphoshikimate <=> Chorismate + Orthophosphate (R01714, EC 4.2.3.5). Catalysed by chorismate synthase: aroC (BMF81_04523).
* 5,10-Methylenetetrahydrofolate <=> 5-Methyltetrahydrofolate. 5-Methyltetrahydrofolate + NAD+ <=> 5,10-Methylenetetrahydrofolate + NADH + H+ (R07168, EC 1.5.1.54). Catalysed by methylenetetrahydrofolate reductase (NADH): metF (BMF81_03769).
* 3-Amino-2-oxopropyl phosphate <=> Pyridoxine phosphate. 3-Amino-2-oxopropyl phosphate + 1-Deoxy-D-xylulose 5-phosphate <=> Pyridoxine phosphate + Orthophosphate + 2 H2O (R05838, EC 2.6.99.2). Catalysed by pyridoxine 5-phosphate synthase: pdxJ (BMF81_00073).
* Prephenate <=> 3-[(4R)-4-Hydroxycyclohexa-1,5-dien-1-yl]-2-oxopropanoate. Prephenate <=> 3-[(4R)-4-Hydroxycyclohexa-1,5-dien-1-yl]-2-oxopropanoate + CO2 (R10934, EC 4.1.1.100). Catalysed by prephenate decarboxylase: bacA_2 (BMF81_03788).
* 3-[(4R)-4-Hydroxycyclohexa-1,5-dien-1-yl]-2-oxopropanoate <=> 3-[(1E,4R)-4-Hydroxycyclohex-2-en-1-ylidene]-2-oxopropanoate (R11065, EC 5.3.3.19). Catalysed by 3-[(4R)-4-hydroxycyclohexa-1,5-dien-1-yl]-2-oxopropanoate isomerase: bacB (BMF81_03787).
* Thiamin monophosphate <=> Thiamine. Thiamin monophosphate + H2O <=> Thiamine + Orthophosphate (R02135, EC 3.1.3.1, 3.1.3.100). Catalysed by alkaline phosphatase: phoA; ribosome biogenesis GTPase / thiamine phosphate phosphatase: rsgA (BMF81_02241).
* 5-Amino-6-(1-D-ribitylamino)uracil <=> 5-Amino-5-(4-hydroxybenzyl)-6-(D-ribitylimino)-5,6-dihydrouracil. 5-Amino-6-(1-D-ribitylamino)uracil + L-Tyrosine + S-Adenosyl-L-methionine <=> 5-Amino-5-(4-hydroxybenzyl)-6-(D-ribitylimino)-5,6-dihydrouracil + Iminoglycine + L-Methionine + 5'-Deoxyadenosine (R12161, EC 2.5.1.147). Catalysed by 5-amino-6-(D-ribitylamino)uracil---L-tyrosine 4-hydroxyphenyl transferase: cofH (BMF81_01996).
* 5-Amino-5-(4-hydroxybenzyl)-6-(D-ribitylimino)-5,6-dihydrouracil <=> 7,8-Didemethyl-8-hydroxy-5-deazariboflavin. 5-Amino-5-(4-hydroxybenzyl)-6-(D-ribitylimino)-5,6-dihydrouracil + S-Adenosyl-L-methionine <=> 7,8-Didemethyl-8-hydroxy-5-deazariboflavin + Ammonia + L-Methionine + 5'-Deoxyadenosine (R12162, EC 4.3.1.32). Catalysed by 7,8-didemethyl-8-hydroxy-5-deazariboflavin synthase: cofG (BMF81_01795).
* Dethiobiotin <=> Biotin. Dethiobiotin + Sulfur donor + 2 S-Adenosyl-L-methionine + 2 e- + 2 H+ <=> Biotin + 2 L-Methionine + 2 5'-Deoxyadenosine (R01078, EC 2.8.1.6). Catalysed by biotin synthase: bioB (BMF81_03664).
* Starch <=> Maltodextrin. Starch + n H2O <=> (n+1) Maltodextrin (R11261, EC 3.2.1.68). Catalysed by isoamylase: treX (BMF81_01187).
* L-Threonine <=> 2-Oxobutanoate. L-Threonine <=> 2-Oxobutanoate + Ammonia (R00996, EC 4.3.1.19). Catalysed by threonine dehydratase: ilvA (BMF81_00553).
* 7,8-Dihydroneopterin 3'-triphosphate <=> 6-Pyruvoyltetrahydropterin. 7,8-Dihydroneopterin 3'-triphosphate <=> 6-Pyruvoyltetrahydropterin + Triphosphate (R04286, EC 4.2.3.12). Catalysed by 6-pyruvoyltetrahydropterin/6-carboxytetrahydropterin synthase: queD.
* dUMP <=> dTMP. 5,10-Methylenetetrahydrofolate + dUMP + NADPH + H+ <=> Tetrahydrofolate + dTMP + NADP+ (R06613, EC 2.1.1.148). Catalysed by thymidylate synthase (FAD): thyX (BMF81_03996).
* Chorismate <=> Anthranilate. Chorismate + Ammonia <=> Anthranilate + Pyruvate + H2O (R00985, EC 4.1.3.27). Catalysed by anthranilate synthase component II: trpG (BMF81_02767).
* Chorismate <=> Anthranilate. Chorismate + L-Glutamine <=> Anthranilate + Pyruvate + L-Glutamate (R00986, EC 4.1.3.27). Catalysed by anthranilate synthase component II: trpG.
* N-(5-Phospho-D-ribosyl)anthranilate <=> 1-(2-Carboxyphenylamino)-1-deoxy-D-ribulose 5-phosphate (R03509, EC 5.3.1.24). Catalysed by phosphoribosylanthranilate isomerase: trpF (BMF81_00458).
* 1-(2-Carboxyphenylamino)-1-deoxy-D-ribulose 5-phosphate <=> Indoleglycerol phosphate. 1-(2-Carboxyphenylamino)-1-deoxy-D-ribulose 5-phosphate <=> Indoleglycerol phosphate + CO2 + H2O (R03508, EC 4.1.1.48). Catalysed by indole-3-glycerol phosphate synthase: trpC (BMF81_03714), trpC_2 (BMF81_03941).
* (2R)-3-Sulfolactate <=> 3-Sulfopyruvate. (2R)-3-Sulfolactate + NAD+ <=> 3-Sulfopyruvate + NADH + H+ (R07136, EC 1.1.1.37). Catalysed by malate dehydrogenase: mdh_2.
* 3-(4-Hydroxyphenyl)pyruvate <=> Homogentisate. 3-(4-Hydroxyphenyl)pyruvate + Oxygen <=> Homogentisate + CO2 (R02521, EC 1.13.11.27). Catalysed by 4-hydroxyphenylpyruvate dioxygenase: hpd (BMF81_04180).
* Pantothenate <=> D-4'-Phosphopantothenate. ATP + Pantothenate <=> ADP + D-4'-Phosphopantothenate (R03018, EC 2.7.1.33). Catalysed by type III pantothenate kinase: coaX (BMF81_02115).
* Molybdopterin <=> Adenylated molybdopterin. ATP + Molybdopterin <=> Diphosphate + Adenylated molybdopterin (R09726, EC 2.7.7.75). Catalysed by molybdopterin adenylyltransferase: moaB (BMF81_01933).
* L-Serine <=> Pyruvate. L-Serine <=> Pyruvate + Ammonia (R00220, EC 4.3.1.19). Catalysed by threonine dehydratase: ilvA.
* 8-Amino-7-oxononanoate <=> 8-Amino-7-(carboxyamino)nonanoate. 8-Amino-7-oxononanoate + Protein lysine + CO2 <=> 8-Amino-7-(carboxyamino)nonanoate + [Protein]-(S)-2-amino-6-oxohexanoate (R12935, EC 2.6.1.121). Catalysed by 8-amino-7-oxononanoate carboxylating dehydrogenase: BMF81_02251.
* Decaprenol phosphate + UDP-N-acetyl-D-glucosamine <=> GlcNAc-pyrophosphoryldecaprenol. UDP-N-acetyl-D-glucosamine + Decaprenol phosphate <=> UMP + GlcNAc-pyrophosphoryldecaprenol (R12075, EC 2.7.8.35). Catalysed by UDP-GlcNAc:undecaprenyl-phosphate/decaprenyl-phosphate GlcNAc-1-phosphate transferase: tagO (BMF81_00950).
* GMP <=> GDP. ATP + GMP <=> ADP + GDP (R00332, EC 2.7.4.8). Catalysed by guanylate kinase: gmk (BMF81_03882).
* UDP-alpha-D-galactose <=> UDP-glucose. UDP-glucose <=> UDP-alpha-D-galactose (R00291, EC 5.1.3.2). Catalysed by UDP-glucose 4-epimerase: galE (BMF81_00330).
* 1,2-Diacyl-sn-glycerol <=> Triacylglycerol. Triacylglycerol + CoA <=> 1,2-Diacyl-sn-glycerol + Acyl-CoA (R02251, EC 2.3.1.20). Catalysed by diacylglycerol/phytol O-acyltransferase: BMF81_01961.
* dTDP-4-oxo-6-deoxy-D-glucose <=> dTDP-4-dehydro-beta-L-rhamnose (R06514, EC 5.1.3.13). Catalysed by dTDP-4-dehydrorhamnose 3,5-epimerase: rfbC (BMF81_02394).
* (S)-1-Pyrroline-5-carboxylate <=> L-Proline. L-Proline + NAD+ <=> (S)-1-Pyrroline-5-carboxylate + NADH + H+ (R01248, EC 1.5.1.2). Catalysed by pyrroline-5-carboxylate reductase: proC, proC_2.
* 4-Amino-5-hydroxymethyl-2-methylpyrimidine <=> 4-Amino-2-methyl-5-(phosphooxymethyl)pyrimidine. ATP + 4-Amino-5-hydroxymethyl-2-methylpyrimidine <=> ADP + 4-Amino-2-methyl-5-(phosphooxymethyl)pyrimidine (R03471, EC 2.7.1.49). Catalysed by hydroxymethylpyrimidine/phosphomethylpyrimidine kinase: thiD.
* beta-Carotene <=> Echinenone. beta-Carotene + 2 Reduced acceptor + 2 Oxygen <=> Echinenone + 2 Acceptor + 3 H2O (R05345, EC 1.14.99.63). Catalysed by beta-carotene/zeaxanthin 4-ketolase: crtW (BMF81_04508).
* Echinenone <=> Canthaxanthin. Echinenone + 2 Reduced acceptor + 2 Oxygen <=> Canthaxanthin + 2 Acceptor + 3 H2O (R07563, EC 1.14.99.63). Catalysed by beta-carotene/zeaxanthin 4-ketolase: crtW.
* 1,6-Anhydro-N-acetyl-beta-muramate <=> N-Acetylmuramic acid 6-phosphate. ATP + 1,6-Anhydro-N-acetyl-beta-muramate + H2O <=> ADP + N-Acetylmuramic acid 6-phosphate (R12755, EC 2.7.1.170). Catalysed by anhydro-N-acetylmuramic acid kinase: anmK (BMF81_01673).
* 3-Phospho-D-glycerate <=> 3-Phosphonooxypyruvate. 3-Phospho-D-glycerate + NAD+ <=> 3-Phosphonooxypyruvate + NADH + H+ (R01513, EC 1.1.1.95). Catalysed by D-3-phosphoglycerate dehydrogenase / 2-oxoglutarate reductase: serA (BMF81_00559).
* Chorismate <=> Prephenate (R01715, EC 5.4.99.5). Catalysed by chorismate mutase: aroH (BMF81_03193).
* Succinate semialdehyde <=> Succinate. Succinate semialdehyde + NAD+ + H2O <=> Succinate + NADH + H+ (R00713, EC 1.2.1.16). Catalysed by succinate-semialdehyde dehydrogenase / glutarate-semialdehyde dehydrogenase: gabD.
* Succinate semialdehyde <=> Succinate. Succinate semialdehyde + NADP+ + H2O <=> Succinate + NADPH + H+ (R00714, EC 1.2.1.16, 1.2.1.79). Catalysed by succinate-semialdehyde dehydrogenase / glutarate-semialdehyde dehydrogenase: gabD.
* L-Arogenate <=> L-Tyrosine. L-Arogenate + NADP+ <=> L-Tyrosine + CO2 + NADPH + H+ (R00733, EC 1.3.1.78). Catalysed by arogenate dehydrogenase (NADP+): BMF81_02506.
* 3-Methyl-2-oxobutanoic acid + Acetyl-CoA <=> alpha-Isopropylmalate. alpha-Isopropylmalate + CoA <=> Acetyl-CoA + 3-Methyl-2-oxobutanoic acid + H2O (R01213, EC 2.3.3.13). Catalysed by 2-isopropylmalate synthase: leuA (BMF81_02825), leuA_2 (BMF81_04581).
* Phosphatidate <=> CDP-diacylglycerol. CTP + Phosphatidate <=> Diphosphate + CDP-diacylglycerol (R01799, EC 2.7.7.41). Catalysed by phosphatidate cytidylyltransferase: cdsA (BMF81_02098).
* N,N'-Diacetyllegionaminate <=> CMP-N,N'-diacetyllegionaminate. CTP + N,N'-Diacetyllegionaminate <=> CMP-N,N'-diacetyllegionaminate + Diphosphate (R10182, EC 2.7.7.82). Catalysed by CMP-N,N'-diacetyllegionaminic acid synthase: legF (BMF81_04461).
* Starch <=> D-Glucose 1-phosphate. Starch + Orthophosphate <=> Amylose + D-Glucose 1-phosphate (R02111, EC 2.4.1.1). Catalysed by glycogen phosphorylase: glgP (BMF81_03775).
* 2-Methyl-6-solanyl-1,4-benzoquinol <=> Plastoquinol-9. S-Adenosyl-L-methionine + 2-Methyl-6-solanyl-1,4-benzoquinol <=> S-Adenosyl-L-homocysteine + Plastoquinol-9 (R10709, EC 2.1.1.295). Catalysed by MPBQ/MSBQ methyltransferase: BMF81_01182.
* Ubiquinone + NADH + H+ => Ubiquinol + NAD+. Ubiquinone + NADH + H+ + 4 H+ <=> Ubiquinol + NAD+ + 4 H+ (R11945, EC 7.1.1.2). Catalysed by NAD(P)H-quinone oxidoreductase subunit 2: ndhB (BMF81_01736); NAD(P)H-quinone oxidoreductase subunit 3: ndhC (BMF81_01770); NAD(P)H-quinone oxidoreductase subunit 4: ndhD (BMF81_01606), ndhD_2 (BMF81_01979), ndhD_3 (BMF81_02902); NAD(P)H-quinone oxidoreductase subunit 5: ndhF (BMF81_01981); NAD(P)H-quinone oxidoreductase subunit J: ndhJ (BMF81_01768); NAD(P)H-quinone oxidoreductase subunit K: ndhK (BMF81_01769); bidirectional [NiFe] hydrogenase diaphorase subunit: hoxE (BMF81_04259); bidirectional [NiFe] hydrogenase diaphorase subunit: hoxF (BMF81_04258); bidirectional [NiFe] hydrogenase diaphorase subunit: hoxU (BMF81_04257).
* D-Ribose 5-phosphate <=> 5-Phospho-alpha-D-ribose 1-diphosphate. ATP + D-Ribose 5-phosphate <=> AMP + 5-Phospho-alpha-D-ribose 1-diphosphate (R01049, EC 2.7.6.1). Catalysed by ribose-phosphate pyrophosphokinase: prsA_3 (BMF81_04497).
* Plastoquinol + Oxidized plastocyanin => Plastoquinone + Reduced plastocyanin. Plastoquinol + 2 Oxidized plastocyanin + 2 H+ <=> Plastoquinone + 2 Reduced plastocyanin + 4 H+ (R03817, EC 7.1.1.6). Catalysed by cytochrome b6-f complex iron-sulfur subunit: petC (BMF81_02901), petC_2 (BMF81_03752).
* Plastoquinone + H2O => Plastoquinol + Oxygen. 2 H2O + 2 Plastoquinone + 4 hn <=> Oxygen + 2 Plastoquinol (R09503, EC 1.10.3.9). Catalysed by photosystem II P680 reaction center D1 protein: psbA2 (BMF81_03744); photosystem II P680 reaction center D2 protein: psbD (BMF81_01095), psbD_2 (BMF81_03266).
* Reduced plastocyanin + Oxidized ferredoxin => Oxidized plastocyanin + Reduced ferredoxin. Reduced plastocyanin + Oxidized ferredoxin + hn <=> Oxidized plastocyanin + Reduced ferredoxin (R09542, EC 1.97.1.12). Catalysed by photosystem I P700 chlorophyll a apoprotein A1: psaA (BMF81_04021); photosystem I P700 chlorophyll a apoprotein A2: psaB (BMF81_04020); photosystem I iron-sulfur center: psaC (BMF81_02969).
* 2-Oxoadipate <=> Glutaryl-CoA. 2-Oxoadipate + CoA + NAD+ <=> Glutaryl-CoA + CO2 + NADH + H+ (R01933, EC 1.2.1.-). Catalysed by dihydrolipoyl dehydrogenase: pdhD.
* Malonyl-[acyl-carrier protein] + Hexadecanoyl-[acp] <=> 3-Oxostearoyl-[acp]. Hexadecanoyl-[acp] + Malonyl-[acyl-carrier protein] <=> 3-Oxostearoyl-[acp] + Acyl-carrier protein + CO2 (R07762, EC 2.3.1.179). Catalysed by 3-oxoacyl-[acyl-carrier-protein] synthase II: fabF.
* (3R)-3-Hydroxyoctadecanoyl-[acyl-carrier protein] <=> (2E)-Octadecenoyl-[acp]. (3R)-3-Hydroxyoctadecanoyl-[acyl-carrier protein] <=> (2E)-Octadecenoyl-[acp] + H2O (R07764, EC 2.3.1.-, 4.2.1.-). Catalysed by 3-hydroxyacyl-[acyl-carrier-protein] dehydratase: fabZ.
* (2E)-Octadecenoyl-[acp] <=> Octadecanoyl-[acyl-carrier protein]. (2E)-Octadecenoyl-[acp] + NADH + H+ <=> Octadecanoyl-[acyl-carrier protein] + NAD+ (R07765, EC 1.3.1.9). Catalysed by enoyl-[acyl-carrier protein] reductase I: fabI.
* Zeaxanthin <=> Adonixanthin. Zeaxanthin + 2 Reduced acceptor + 2 Oxygen <=> Adonixanthin + 2 Acceptor + 3 H2O (R07571, EC 1.14.99.64). Catalysed by beta-carotene/zeaxanthin 4-ketolase: crtW.
* Adonixanthin <=> Astaxanthin. Adonixanthin + 2 Reduced acceptor + 2 Oxygen <=> Astaxanthin + 2 Acceptor + 3 H2O (R07573, EC 1.14.99.64). Catalysed by beta-carotene/zeaxanthin 4-ketolase: crtW.
* CoA <=> Acyl-carrier protein. CoA + Apo-[acyl-carrier protein] <=> Adenosine 3',5'-bisphosphate + Acyl-carrier protein (R01625, EC 2.7.8.-). Catalysed by 4'-phosphopantetheinyl transferase: acpT (BMF81_02703).
* L-Glutamate <=> L-Glutamine. L-Glutamine + H2O <=> L-Glutamate + Ammonia (R00256, EC 3.5.1.2, 6.3.5.5). Catalysed by glutaminase: glsA (BMF81_01453); carbamoyl-phosphate synthase large subunit: carB; phosphoribosylformylglycinamidine synthase subunit PurQ / glutaminase: purL.
* L-Glutamate <=> D-Glutamate (R00260, EC 5.1.1.3). Catalysed by glutamate racemase: murI (BMF81_03892).
* L-Glutamate <=> (S)-1-Pyrroline-5-carboxylate. (S)-1-Pyrroline-5-carboxylate + NAD+ + 2 H2O <=> L-Glutamate + NADH + H+ (R00707, EC 1.2.1.88). Catalysed by RHH-type transcriptional regulator, proline utilization regulon repressor / proline dehydrogenase / delta 1-pyrroline-5-carboxylate dehydrogenase: rocA1.
* L-erythro-4-Hydroxyglutamate <=> L-1-Pyrroline-3-hydroxy-5-carboxylate. L-1-Pyrroline-3-hydroxy-5-carboxylate + NAD+ + 2 H2O <=> L-erythro-4-Hydroxyglutamate + NADH + H+ (R04444, EC 1.2.1.88). Catalysed by RHH-type transcriptional regulator, proline utilization regulon repressor / proline dehydrogenase / delta 1-pyrroline-5-carboxylate dehydrogenase: rocA1.
* L-erythro-4-Hydroxyglutamate <=> L-1-Pyrroline-3-hydroxy-5-carboxylate. L-1-Pyrroline-3-hydroxy-5-carboxylate + NADP+ + 2 H2O <=> L-erythro-4-Hydroxyglutamate + NADPH + H+ (R04445, EC 1.2.1.88). Catalysed by RHH-type transcriptional regulator, proline utilization regulon repressor / proline dehydrogenase / delta 1-pyrroline-5-carboxylate dehydrogenase: rocA1.
* L-erythro-4-Hydroxyglutamate <=> L-4-Hydroxyglutamate semialdehyde. L-erythro-4-Hydroxyglutamate + NADH + H+ <=> L-4-Hydroxyglutamate semialdehyde + NAD+ + H2O (R05051, EC 1.2.1.88). Catalysed by RHH-type transcriptional regulator, proline utilization regulon repressor / proline dehydrogenase / delta 1-pyrroline-5-carboxylate dehydrogenase: rocA1.
* Methylphosphonate <=> alpha-D-Ribose 1-methylphosphonate 5-triphosphate. ATP + Methylphosphonate <=> alpha-D-Ribose 1-methylphosphonate 5-triphosphate + Adenine (R10185, EC 2.7.8.37). Catalysed by alpha-D-ribose 1-methylphosphonate 5-triphosphate synthase subunit PhnL: phnL (BMF81_00480); alpha-D-ribose 1-methylphosphonate 5-triphosphate synthase subunit PhnI: phnI (BMF81_00484); alpha-D-ribose 1-methylphosphonate 5-triphosphate synthase subunit PhnH: phnH (BMF81_00485); alpha-D-ribose 1-methylphosphonate 5-triphosphate synthase subunit PhnG: phnG (BMF81_00486).
* alpha-D-Ribose 1-methylphosphonate 5-triphosphate <=> alpha-D-Ribose 1-methylphosphonate 5-phosphate. alpha-D-Ribose 1-methylphosphonate 5-triphosphate + H2O <=> alpha-D-Ribose 1-methylphosphonate 5-phosphate + Diphosphate (R10186, EC 3.6.1.63). Catalysed by alpha-D-ribose 1-methylphosphonate 5-triphosphate diphosphatase: phnM (BMF81_00479).
* alpha-D-Ribose 1-methylphosphonate 5-phosphate <=> alpha-D-Ribose 1,2-cyclic phosphate 5-phosphate. alpha-D-Ribose 1-methylphosphonate 5-phosphate + S-Adenosyl-L-methionine + Reduced acceptor <=> alpha-D-Ribose 1,2-cyclic phosphate 5-phosphate + Methane + L-Methionine + 5'-Deoxyadenosine + Acceptor (R10204, EC 4.7.1.1). Catalysed by alpha-D-ribose 1-methylphosphonate 5-phosphate C-P lyase: phnJ (BMF81_00482).
* Pyruvate <=> Mercaptopyruvate. Mercaptopyruvate + Thioredoxin <=> Hydrogen sulfide + Pyruvate + Thioredoxin disulfide (R03105, EC 2.8.1.2). Catalysed by thiosulfate/3-mercaptopyruvate sulfurtransferase: sseA (BMF81_01703).
* L-Cysteine + [Enzyme]-cysteine <=> [Enzyme]-S-sulfanylcysteine. [Enzyme]-cysteine + L-Cysteine <=> [Enzyme]-S-sulfanylcysteine + L-Alanine (R07460, EC 2.8.1.7). Catalysed by cysteine desulfurase: iscS (BMF81_04109).
